Rhodosporidium toruloides-GEM_v1.3.0 (SysBioChalmers/MESBcourse): Chloroalkane and chloroalkene degradation
Organism: Rhodotorula toruloides NP11
6 reactions and 1 gene.
The model file names no subsystems; reactions are grouped by the subsystem or pathway that their identifiers have in BiGG, VMH, KEGG or MetaCyc, so a group may be only a fragment of its pathway.

- H2O + trans-3-Chloroallyl aldehyde => 2 H+ + trans-3-Chloroacrylic acid in the cytoplasm. Fatty aldehyde dehydrogenase HFD1 (EC 1.2.1.3), encoded by RHTO0S_21e01882g. Included by getModelFromHomology
- 2 H+ + trans-3-Chloroacrylic acid => H2O + trans-3-Chloroallyl aldehyde in the cytoplasm. Fatty aldehyde dehydrogenase HFD1 (EC 1.2.1.3) (reversible), encoded by RHTO0S_21e01882g. Included by getModelFromHomology
- H2O + cis-3-Chloroallyl aldehyde => 2 H+ + cis-3-Chloroacrylic acid in the cytoplasm. Fatty aldehyde dehydrogenase HFD1 (EC 1.2.1.3), encoded by RHTO0S_21e01882g. Included by getModelFromHomology
- 2 H+ + cis-3-Chloroacrylic acid => H2O + cis-3-Chloroallyl aldehyde in the cytoplasm. Fatty aldehyde dehydrogenase HFD1 (EC 1.2.1.3) (reversible), encoded by RHTO0S_21e01882g. Included by getModelFromHomology
- H2O + NAD + Chloroacetaldehyde => H+ + NADH + Chloroacetic acid in the cytoplasm. Chloroacetaldehyde:NAD+ oxidoreductase (EC 1.2.1.3), encoded by RHTO0S_21e01882g. Included by getModelFromHomology
- H+ + NADH + Chloroacetic acid => H2O + NAD + Chloroacetaldehyde in the cytoplasm. Chloroacetaldehyde:NAD+ oxidoreductase (reversible) (EC 1.2.1.3), encoded by RHTO0S_21e01882g. Included by getModelFromHomology